Lactobacillus plantarum strain Nizo2264 (Tjmoutinho/Lactobacillus): Carbon fixation in photosynthetic organisms
Organism: Lactiplantibacillus plantarum
4 reactions and 6 genes.
The model file names no subsystems; reactions are grouped by the subsystem or pathway that their identifiers have in BiGG, VMH, KEGG or MetaCyc, so a group may be only a fragment of its pathway.

1. Sedoheptulose 1,7-bisphosphate D-glyceraldehyde-3-phosphate-lyase, EC 4.1.2.-, 4.1.2.13
   Sedoheptulose 1,7-bisphosphate <=> Glycerone-phosphate + D-Erythrose4-phosphate  (cytosol)
   Genes: 1590_._238_._peg_._2660

2. D-Fructose 6-phosphate:D-glyceraldehyde-3-phosphate glycolaldehyde transferase, EC 2.2.1.1
   D-fructose-6-phosphate + Glyceraldehyde3-phosphate <=> D-Xylulose5-phosphate + D-Erythrose4-phosphate  (cytosol)
   Genes: 1590_._238_._peg_._1499 or 1590_._238_._peg_._2330

3. Sedoheptulose 1,7-bisphosphate 1-phosphohydrolase, EC 3.1.3.11, 3.1.3.37
   H2O + Sedoheptulose 1,7-bisphosphate => Phosphate + Sedoheptulose7-phosphate  (cytosol)
   Genes: 1590_._238_._peg_._2069

4. D-fructose-6-phosphate D-erythrose-4-phosphate-lyase (adding phosphate; acetyl-phosphate-forming), EC 4.1.2.22
   Phosphate + D-fructose-6-phosphate => H2O + Acetylphosphate + D-Erythrose4-phosphate  (cytosol)
   Genes: 1590_._238_._peg_._1486 or 1590_._238_._peg_._2134

Genes: 1590_._238_._peg_._2660, 1590_._238_._peg_._2069, 1590_._238_._peg_._1486, 1590_._238_._peg_._2134, 1590_._238_._peg_._1499, 1590_._238_._peg_._2330